43131.3 (emmamglass/ProbioticsAndWomensHealth): Drug metabolism - other enzymes
Organism: Tissierella praeacuta
10 reactions and 15 genes.
The model file names no subsystems; reactions are grouped by the subsystem or pathway that their identifiers have in BiGG, VMH, KEGG or MetaCyc, so a group may be only a fragment of its pathway.
Gene identifiers with a prefix, such as csep:CP523_12340, appear to be sequence matches in KEGG and can belong to other species.

1. 5'-deoxy-5-fluorocytidine aminohydrolase (rxn11749_c), EC 3.5.4.5
   5'-Deoxy-5-fluorocytidine + H2O + H+ ⇌ Doxifluridine + NH3  (cytosol)
   Genes: csep:CP523_12340 or crs:FQB35_08630

2. 6-Methylthiopurine 5'-Monophosphate Ribonucleotide:Diphosphate Phospho-D-Ribosyltransferase (rxn11766_c), EC 2.4.2.8
   6-Methylmercaptopurine + PRPP ⇌ 6-Methylthioinosine-5'-monophosphate + PPi + H+  (cytosol)
   Genes: cazo:G3A45_05325 or spoa:EQM13_14845

3. 6-Thioinosine 5'-Monophosphate:Diphosphate Phospho-D-Ribosyltransferase (rxn11765_c), EC 2.4.2.8
   Mercaptopurine + PRPP ⇌ 6-Thioinosine 5'-monophosphate + PPi + H+  (cytosol)
   Genes: cazo:G3A45_05325 or spoa:EQM13_14845

4. 6-thioinosine 5'-monophosphate:NAD+ oxidoreductase (rxn11768_c), EC 1.1.1.205
   NAD + 6-Thioinosine 5'-monophosphate + H2O ⇌ 6-Thioxanthine 5'-monophosphate + NADH + H+  (cytosol)
   Genes: spoa:EQM13_03895 or atm:ANT_08520 or elt:FGE20_06180

5. 6-Thioxanthine 5'-Monophosphate:L-Glutamine Amido-Ligase (Amp-Forming) (rxn11772_c), EC 6.3.5.2
   H2O + ATP + L-Glutamine + 6-Thioxanthine 5'-monophosphate ⇌ 6-Thioguanosine monophosphate + PPi + AMP + L-Glutamate + 3 H+  (cytosol)
   Genes: cad:Curi_c02980

6. 6-Thioguanosine Monophosphate:Diphosphate Phospho-D-Ribosyltransferase (rxn11773_c), EC 2.4.2.8
   Thioguanine + PRPP ⇌ 6-Thioguanosine monophosphate + PPi + H+  (cytosol)
   Genes: cazo:G3A45_05325 or spoa:EQM13_14845

7. ATP:5-fluorodeoxyuridine 5'-phosphotransferase (rxn11761_c), EC 2.7.1.21
   Floxuridine + ATP ⇌ 5-Fluorodeoxyuridine monophosphate + ADP + H+  (cytosol)
   Genes: spoa:EQM13_02935

8. 5-fluorouridine:phosphate alpha-D-ribosyltransferase (rxn11757_c), EC 2.4.2.3
   5-FU + Ribose 1-phosphate → 5-Fluorouridine + Phosphate  (cytosol)
   Genes: crs:FQB35_12370

9. ATP:5-fluorouridine 5'-phosphotransferase (rxn11760_c), EC 2.7.1.48
   5-Fluorouridine + ATP ⇌ 5-Fluorouridine monophosphate + ADP + H+  (cytosol)
   Genes: clt:CM240_2815 or cazo:G3A45_03650 or cazo:G3A45_00770 or ial:IALB_0134

10. 5,6-dihydro-5-fluorouracil amidohydrolase (rxn11755_c), EC 3.5.2.2
   5-Fluorodihydrouracil + H2O ⇌ 2-Fluoro-3-ureidopropionic acid + H+  (cytosol)
   Genes: ocn:CUC15_19420